# Quorum sensing - Pseudomonas sp. NBB
KEGG pathway psnd02024
Organism: Pseudomonas sp. NBB (Prokaryotes > Bacteria > other Gammaproteobacteria > Pseudomonas)
Projected from a reference pathway through KEGG orthologs, so not all of it need apply to this organism.
Only part of this genome's gene assignments is listed here.
Class: Cellular Processes > Cellular community - prokaryotes

Quorum sensing (QS) is a regulatory system that allows bacteria to share information about cell density and adjust gene expression accordingly. All QS bacteria produce and release chemical signal molecules called autoinducers (AIs) that increase in concentration as a function of cell density. The most commonly studied AIs belong to one of the following three categories: acylated homoserine lactones, also referred to as AI-1, used by Gram-negative bacteria; peptide signals, used by Gram-positive bacteria; and AI-2, used by both Gram-negative and Gram-positive bacteria. QS can be divided into at least 4 steps: production of AIs by the bacterial cell; release of AIs, either actively or passively, into the surrounding environment; recognition of AIs by specific receptors; and leading to changes in gene regulation once they exceed a threshold concentration. The processes controlled by QS include virulence, competence, conjugation, antibiotic production, motility, sporulation, and biofilm formation.

## Interactions and regulation (reference wiring, genes placed by orthology)
- crp induces expression of zur.

## Genes
- ribA (NY023_02665): GTP cyclohydrolase II [K01497; EC 3.5.4.25]
- trpE (NY023_02100): anthranilate synthase component I [K01657; EC 4.1.3.27]
- fadD1 (NY023_20455): long-chain-fatty-acid---CoA ligase [K01897; EC 6.2.1.3]
- fadD2 (NY023_20460): long-chain-fatty-acid---CoA ligase [K01897; EC 6.2.1.3]
- NY023_11270: ABC transporter permease [K02054]
- secE (NY023_02255): preprotein translocase subunit SecE [K03073]
- secG (NY023_23925): preprotein translocase subunit SecG [K03075]
- secY (NY023_02420): preprotein translocase subunit SecY [K03076]
- ftsY (NY023_25945): fused signal recognition particle receptor [K03110]
- yajC (NY023_04625): preprotein translocase subunit YajC [K03210]
- zur (NY023_00370): Fur family transcriptional regulator, zinc uptake regulator [K09823]
- crp (NY023_02135): CRP/FNR family transcriptional regulator, cyclic AMP receptor protein [K10914]
